Pathway: Biosynthesis of cofactors - Terrirhizobium terrae
KEGG pathway asit01240
Organism: Terrirhizobium terrae (Prokaryotes > Bacteria > Alphaproteobacteria > Terrirhizobium)
Projected from a reference pathway through KEGG orthologs, so not all of it need apply to this organism.
Class: Pathway map

C1-unit interconversion, prokaryotes (module M00140, complete in this genome)
1) Tetrahydrofolate => 5,10-Methylenetetrahydrofolate. 5,10-Methylenetetrahydrofolate + Glycine + H2O <=> Tetrahydrofolate + L-Serine (R00945, EC 2.1.2.1). Catalysed by glycine hydroxymethyltransferase: N7E02_22885.
2) 5,10-Methylenetetrahydrofolate <=> 5,10-Methenyltetrahydrofolate. 5,10-Methylenetetrahydrofolate + NADP+ <=> 5,10-Methenyltetrahydrofolate + NADPH (R01220, EC 1.5.1.5). Catalysed by methylenetetrahydrofolate dehydrogenase (NADP+) / methenyltetrahydrofolate cyclohydrolase: folD (N7E02_19100).
3) 5,10-Methenyltetrahydrofolate <=> 10-Formyltetrahydrofolate. 5,10-Methenyltetrahydrofolate + H2O <=> 10-Formyltetrahydrofolate + H+ (R01655, EC 3.5.4.9). Catalysed by methylenetetrahydrofolate dehydrogenase (NADP+) / methenyltetrahydrofolate cyclohydrolase: folD.
4) 10-Formyltetrahydrofolate => Tetrahydrofolate. Tetrahydrofolate + Formate + ATP <=> ADP + Orthophosphate + 10-Formyltetrahydrofolate (R00943, EC 6.3.4.3). Catalysed by formate--tetrahydrofolate ligase: N7E02_28620.

Lipoic acid biosynthesis, plants and bacteria, octanoyl-ACP => dihydrolipoyl-E2/H (module M00881, complete in this genome)
1) Octanoyl-[acp] => [Lipoyl-carrier protein E2]-N6-octanoyl-L-lysine. Octanoyl-[acp] + Lipoyl-carrier protein E2 <=> [Lipoyl-carrier protein E2]-N6-octanoyl-L-lysine + Acyl-carrier protein (R12427, EC 2.3.1.181). Catalysed by lipoyl(octanoyl) transferase: lipB (N7E02_25635).
2) [Lipoyl-carrier protein E2]-N6-octanoyl-L-lysine => Enzyme N6-(dihydrolipoyl)lysine. [Lipoyl-carrier protein E2]-N6-octanoyl-L-lysine + [Fe-S] cluster scaffold protein carrying a [4Fe-4S]2+ cluster + 2 S-Adenosyl-L-methionine + 2 Reduced [2Fe-2S] ferredoxin + 8 H+ <=> Enzyme N6-(dihydrolipoyl)lysine + [Fe-S] cluster scaffold protein + 2 Hydrogen sulfide + 4 Fe2+ + 2 L-Methionine + 2 5'-Deoxyadenosine + 2 Oxidized [2Fe-2S] ferredoxin (R12423, EC 2.8.1.8). Catalysed by lipoyl synthase: lipA (N7E02_27020).
3) From the substrate of step 1: Octanoyl-[acp] => [Glycine cleavage system H]-N6-octanoyl-L-lysine. Octanoyl-[acp] + Glycine cleavage system H <=> [Glycine cleavage system H]-N6-octanoyl-L-lysine + Acyl-carrier protein (R12428, EC 2.3.1.181). Catalysed by lipoyl(octanoyl) transferase: lipB.
4) [Glycine cleavage system H]-N6-octanoyl-L-lysine => Dihydrolipoylprotein. [Glycine cleavage system H]-N6-octanoyl-L-lysine + [Fe-S] cluster scaffold protein carrying a [4Fe-4S]2+ cluster + 2 S-Adenosyl-L-methionine + 2 Reduced [2Fe-2S] ferredoxin + 8 H+ <=> Dihydrolipoylprotein + [Fe-S] cluster scaffold protein + 2 Hydrogen sulfide + 4 Fe2+ + 2 L-Methionine + 2 5'-Deoxyadenosine + 2 Oxidized [2Fe-2S] ferredoxin (R12424, EC 2.8.1.8). Catalysed by lipoyl synthase: lipA.

Glutathione biosynthesis, glutamate => glutathione (module M00118, complete in this genome)
1) L-Glutamate => gamma-L-Glutamyl-L-cysteine. ATP + L-Glutamate + L-Cysteine <=> ADP + Orthophosphate + gamma-L-Glutamyl-L-cysteine (R00894, EC 6.3.2.2). Catalysed by glutamate---cysteine ligase: N7E02_19555.
2) gamma-L-Glutamyl-L-cysteine => Glutathione. ATP + gamma-L-Glutamyl-L-cysteine + Glycine <=> ADP + Orthophosphate + Glutathione (R00497, EC 6.3.2.3). Catalysed by glutathione synthase: gshB (N7E02_17520).

Cobalamin biosynthesis, anaerobic, uroporphyrinogen III => sirohydrochlorin => cobyrinate a,c-diamide (module M00924, partly present)
1) Uroporphyrinogen III => Precorrin 2. 2 S-Adenosyl-L-methionine + Uroporphyrinogen III <=> 2 S-Adenosyl-L-homocysteine + Precorrin 2 (R03194, EC 2.1.1.107). Catalysed by uroporphyrin-III C-methyltransferase / precorrin-2 dehydrogenase / sirohydrochlorin ferrochelatase: cysG (N7E02_26910); uroporphyrin-III C-methyltransferase: cobA (N7E02_14610).
2) Precorrin 2 => Sirohydrochlorin. Precorrin 2 + NAD+ <=> Sirohydrochlorin + NADH + H+ (R03947, EC 1.3.1.76). Catalysed by uroporphyrin-III C-methyltransferase / precorrin-2 dehydrogenase / sirohydrochlorin ferrochelatase: cysG.
3) Sirohydrochlorin => Cobalt-sirohydrochlorin. Reaction R05807. No gene is listed for this step.
4) Cobalt-sirohydrochlorin => Cobalt-factor III. Cobalt-sirohydrochlorin + S-Adenosyl-L-methionine <=> Cobalt-factor III + S-Adenosyl-L-homocysteine (R05808, EC 2.1.1.151). Catalysed by precorrin-2/cobalt-factor-2 C20-methyltransferase: N7E02_14575.
5) Cobalt-factor III => Cobalt-precorrin 4. S-Adenosyl-L-methionine + Cobalt-factor III + Reduced acceptor <=> S-Adenosyl-L-homocysteine + Cobalt-precorrin 4 + Acceptor (R11580, EC 2.1.1.272). Catalysed by precorrin-3B C17-methyltransferase / cobalt-factor III methyltransferase: N7E02_14580.
6) Cobalt-precorrin 4 => Cobalt-precorrin 5A. Cobalt-precorrin 4 + S-Adenosyl-L-methionine <=> Cobalt-precorrin 5A + S-Adenosyl-L-homocysteine (R05810, EC 2.1.1.271). Catalysed by precorrin-4/cobalt-precorrin-4 C11-methyltransferase: cobM (N7E02_14600).
7) Cobalt-precorrin 5A => Cobalt-precorrin 5B. Cobalt-precorrin 5A + H2O <=> Cobalt-precorrin 5B + Acetaldehyde (R07772, EC 3.7.1.12). Catalysed by cobalt-precorrin 5A hydrolase: N7E02_14595.
8) Cobalt-precorrin 5B => Cobalt-precorrin 6. Cobalt-precorrin 5B + S-Adenosyl-L-methionine <=> Cobalt-precorrin 6 + S-Adenosyl-L-homocysteine (R07773, EC 2.1.1.195). Catalysed by cobalt-precorrin-5B (C1)-methyltransferase: N7E02_14605.
9) Cobalt-precorrin 6 => Cobalt-dihydro-precorrin 6. Reaction R05812. No gene is listed for this step.
10) Cobalt-dihydro-precorrin 6 => Cobalt-precorrin 7. Cobalt-dihydro-precorrin 6 + S-Adenosyl-L-methionine <=> Cobalt-precorrin 7 + S-Adenosyl-L-homocysteine + CO2 (R07774, EC 2.1.1.196). Catalysed by precorrin-6B C5,15-methyltransferase / cobalt-precorrin-6B C5,C15-methyltransferase: cbiE (N7E02_14590).
11) Cobalt-precorrin 7 => Cobalt-precorrin 8. Cobalt-precorrin 7 + S-Adenosyl-L-methionine <=> Cobalt-precorrin 8 + S-Adenosyl-L-homocysteine (R07775, EC 2.1.1.289). Catalysed by precorrin-6B C5,15-methyltransferase / cobalt-precorrin-6B C5,C15-methyltransferase: cbiE.
12) Cobalt-precorrin 8 <=> Cobyrinate (R05814, EC 5.4.99.60). Catalysed by precorrin-8X/cobalt-precorrin-8 methylmutase: N7E02_14570.
13) Cobyrinate => Cob(II)yrinate a,c diamide. Cobyrinate + 2 L-Glutamine + 2 ATP + 2 H2O <=> Cob(II)yrinate a,c diamide + 2 L-Glutamate + 2 ADP + 2 Orthophosphate (R05815, EC 6.3.5.11). Catalysed by cobyrinic acid a,c-diamide synthase: N7E02_14615.

Pimeloyl-ACP biosynthesis, BioC-BioH pathway, malonyl-ACP => pimeloyl-ACP (module M00572, partly present)
1) Malonyl-[acyl-carrier protein] => Malonyl-[acp] methyl ester. Reaction R09543. No gene is listed for this step.
2) Malonyl-[acp] methyl ester => 3-Ketoglutaryl-[acp] methyl ester. Malonyl-[acp] methyl ester + Malonyl-[acyl-carrier protein] <=> 3-Ketoglutaryl-[acp] methyl ester + CO2 + Acyl-carrier protein (R10115, EC 2.3.1.179, 2.3.1.41). Catalysed by 3-oxoacyl-[acyl-carrier-protein] synthase I: fabB (N7E02_15895); 3-oxoacyl-[acyl-carrier-protein] synthase II: fabF (N7E02_22525), N7E02_25995.
3) 3-Ketoglutaryl-[acp] methyl ester => 3-Hydroxyglutaryl-[acp] methyl ester. 3-Ketoglutaryl-[acp] methyl ester + NADPH + H+ <=> 3-Hydroxyglutaryl-[acp] methyl ester + NADP+ (R10116, EC 1.1.1.100). Catalysed by 3-oxoacyl-[acyl-carrier protein] reductase: N7E02_00130, N7E02_05920, N7E02_06030, N7E02_06160, N7E02_06260, N7E02_13940, N7E02_21840, fabG (N7E02_22515).
4) 3-Hydroxyglutaryl-[acp] methyl ester => Enoylglutaryl-[acp] methyl ester. 3-Hydroxyglutaryl-[acp] methyl ester <=> Enoylglutaryl-[acp] methyl ester + H2O (R10117, EC 4.2.1.59). Catalysed by 3-hydroxyacyl-[acyl-carrier-protein] dehydratase: N7E02_26005, fabZ (N7E02_27110).
5) Enoylglutaryl-[acp] methyl ester => Glutaryl-[acp] methyl ester. Enoylglutaryl-[acp] methyl ester + NADPH + H+ <=> Glutaryl-[acp] methyl ester + NADP+ (R10118, EC 1.3.1.10). Catalysed by enoyl-[acyl-carrier protein] reductase I: fabI (N7E02_15890), fabI (N7E02_20265).
6) Glutaryl-[acp] methyl ester => 3-Ketopimeloyl-[acp] methyl ester. Glutaryl-[acp] methyl ester + Malonyl-[acyl-carrier protein] <=> 3-Ketopimeloyl-[acp] methyl ester + CO2 + Acyl-carrier protein (R10119, EC 2.3.1.179, 2.3.1.41). Catalysed by 3-oxoacyl-[acyl-carrier-protein] synthase I: fabB; 3-oxoacyl-[acyl-carrier-protein] synthase II: fabF, N7E02_25995.
7) 3-Ketopimeloyl-[acp] methyl ester => 3-Hydroxypimeloyl-[acp] methyl ester. 3-Ketopimeloyl-[acp] methyl ester + NADPH + H+ <=> 3-Hydroxypimeloyl-[acp] methyl ester + NADP+ (R10120, EC 1.1.1.100). Catalysed by 3-oxoacyl-[acyl-carrier protein] reductase: N7E02_00130, N7E02_05920, N7E02_06030, N7E02_06160, N7E02_06260, N7E02_13940, N7E02_21840, fabG.
8) 3-Hydroxypimeloyl-[acp] methyl ester => Enoylpimeloyl-[acp] methyl ester. 3-Hydroxypimeloyl-[acp] methyl ester <=> Enoylpimeloyl-[acp] methyl ester + H2O (R10121, EC 4.2.1.59). Catalysed by 3-hydroxyacyl-[acyl-carrier-protein] dehydratase: N7E02_26005, fabZ.
9) Enoylpimeloyl-[acp] methyl ester => Pimeloyl-[acyl-carrier protein] methyl ester. Enoylpimeloyl-[acp] methyl ester + NADPH + H+ <=> Pimeloyl-[acyl-carrier protein] methyl ester + NADP+ (R10122, EC 1.3.1.10). Catalysed by enoyl-[acyl-carrier protein] reductase I: fabI.
10) Pimeloyl-[acyl-carrier protein] methyl ester => Pimeloyl-[acyl-carrier protein]. Reaction R09725. No gene is listed for this step.

Cobalamin biosynthesis, aerobic, uroporphyrinogen III => precorrin 2 => cobyrinate a,c-diamide (module M00925, partly present)
1) Uroporphyrinogen III => Precorrin 2. Reaction R03194 (cysG, cobA), as in step 1 of module M00924.
2) Precorrin 2 => Precorrin 3A. S-Adenosyl-L-methionine + Precorrin 2 <=> S-Adenosyl-L-homocysteine + Precorrin 3A + H+ (R03948, EC 2.1.1.130). Catalysed by precorrin-2/cobalt-factor-2 C20-methyltransferase: N7E02_14575.
3) Precorrin 3A => Precorrin 3B. Reaction R05217. No gene is listed for this step.
4) Precorrin 3B => Precorrin 4. S-Adenosyl-L-methionine + Precorrin 3B <=> S-Adenosyl-L-homocysteine + Precorrin 4 (R05180, EC 2.1.1.131). Catalysed by precorrin-3B C17-methyltransferase / cobalt-factor III methyltransferase: N7E02_14580.
5) Precorrin 4 => Precorrin 5. S-Adenosyl-L-methionine + Precorrin 4 <=> S-Adenosyl-L-homocysteine + Precorrin 5 (R05181, EC 2.1.1.133). Catalysed by precorrin-4/cobalt-precorrin-4 C11-methyltransferase: cobM.
6) Precorrin 5 => Precorrin 6X. Reaction R05219. No gene is listed for this step.
7) Precorrin 6X => Precorrin 6Y. Reaction R05150. No gene is listed for this step.
8) Precorrin 6Y => Precorrin 8X. 2 S-Adenosyl-L-methionine + Precorrin 6Y <=> 2 S-Adenosyl-L-homocysteine + Precorrin 8X + CO2 (R05149, EC 2.1.1.132). Catalysed by precorrin-6B C5,15-methyltransferase / cobalt-precorrin-6B C5,C15-methyltransferase: cbiE.
9) Precorrin 8X <=> Hydrogenobyrinate (R05177, EC 5.4.99.61). Catalysed by precorrin-8X/cobalt-precorrin-8 methylmutase: N7E02_14570.
10) Hydrogenobyrinate => Hydrogenobyrinate a,c diamide. Hydrogenobyrinate + 2 L-Glutamine + 2 ATP + 2 H2O <=> Hydrogenobyrinate a,c diamide + 2 Orthophosphate + 2 L-Glutamate + 2 ADP (R05224, EC 6.3.5.9). Catalysed by cobyrinic acid a,c-diamide synthase: N7E02_14615.
11) Hydrogenobyrinate a,c diamide => Cob(II)yrinate a,c diamide. Hydrogenobyrinate a,c diamide + Cobalt ion + ATP + H2O <=> Cob(II)yrinate a,c diamide + Orthophosphate + ADP + H+ (R05227, EC 6.6.1.2). Catalysed by cobaltochelatase CobN: cobN (N7E02_14560); cobaltochelatase CobS: cobS (N7E02_12675); cobaltochelatase CobT: cobT (N7E02_12670).

De novo pyrimidine biosynthesis, glutamine (+ PRPP) => UMP (module M00051, partly present)
1) L-Glutamine => Carbamoyl phosphate. 2 ATP + L-Glutamine + HCO3- + H2O <=> 2 ADP + Orthophosphate + L-Glutamate + Carbamoyl phosphate (R00575, EC 6.3.5.5). Catalysed by carbamoyl-phosphate synthase large subunit: carB (N7E02_28095); carbamoyl-phosphate synthase small subunit: carA (N7E02_28045).
2) Carbamoyl phosphate => N-Carbamoyl-L-aspartate. Carbamoyl phosphate + L-Aspartate <=> Orthophosphate + N-Carbamoyl-L-aspartate (R01397, EC 2.1.3.2). Catalysed by aspartate carbamoyltransferase catalytic subunit: N7E02_23605.
3) N-Carbamoyl-L-aspartate => (S)-Dihydroorotate. (S)-Dihydroorotate + H2O <=> N-Carbamoyl-L-aspartate (R01993, EC 3.5.2.3). Catalysed by dihydroorotase: N7E02_01170, pyrC (N7E02_18100), N7E02_23600.
4) (S)-Dihydroorotate => Orotate. (S)-Dihydroorotate + Quinone <=> Orotate + Hydroquinone (R01868, EC 1.3.5.2). Catalysed by dihydroorotate dehydrogenase: N7E02_18460.
5) Orotate + 5-Phospho-alpha-D-ribose 1-diphosphate => Orotidine 5'-phosphate. Orotidine 5'-phosphate + Diphosphate <=> Orotate + 5-Phospho-alpha-D-ribose 1-diphosphate (R01870, EC 2.4.2.10). Catalysed by orotate phosphoribosyltransferase: N7E02_18110.
6) Orotidine 5'-phosphate => UMP. Orotidine 5'-phosphate <=> UMP + CO2 (R00965, EC 4.1.1.23). Catalysed by orotidine-5'-phosphate decarboxylase: pyrF (N7E02_17465).

Ubiquinone biosynthesis, prokaryotes, chorismate (+ polyprenyl-PP) => ubiquinol (module M00117, partly present)
1) Chorismate <=> 4-Hydroxybenzoate. Reaction R01302. No gene is listed for this step.
2) 4-Hydroxybenzoate + all-trans-Polyprenyl diphosphate => 4-Hydroxy-3-polyprenylbenzoate. all-trans-Polyprenyl diphosphate + 4-Hydroxybenzoate <=> 4-Hydroxy-3-polyprenylbenzoate + Diphosphate (R05000, EC 2.5.1.39). Catalysed by 4-hydroxybenzoate polyprenyltransferase: ubiA (N7E02_20060).
3) 4-Hydroxy-3-polyprenylbenzoate => 2-Polyprenylphenol. Reaction R04985. No gene is listed for this step.
4) 2-Polyprenylphenol => 2-Polyprenyl-6-hydroxyphenol. Reaction R08768. No gene is listed for this step.
5) 2-Polyprenyl-6-hydroxyphenol => 2-Polyprenyl-6-methoxyphenol. 2-Polyprenyl-6-hydroxyphenol + S-Adenosyl-L-methionine <=> 2-Polyprenyl-6-methoxyphenol + S-Adenosyl-L-homocysteine (R08769, EC 2.1.1.222). Catalysed by 2-polyprenyl-6-hydroxyphenyl methylase / 3-demethylubiquinone-9 3-methyltransferase: ubiG (N7E02_12285).
6) 2-Polyprenyl-6-methoxyphenol => 2-Methoxy-6-all-trans-polyprenyl-1,4-benzoquinol. 2-Polyprenyl-6-methoxyphenol + Oxygen <=> 2-Methoxy-6-all-trans-polyprenyl-1,4-benzoquinol + H2O (R12658, EC 1.14.13.-). Catalysed by 2-octaprenyl-6-methoxyphenol hydroxylase: N7E02_13470, N7E02_25100.
7) 2-Methoxy-6-all-trans-polyprenyl-1,4-benzoquinol => 5-Methoxy-2-methyl-3-(all-trans-polyprenyl)benzene-1,4-diol. S-Adenosyl-L-methionine + 2-Methoxy-6-all-trans-polyprenyl-1,4-benzoquinol <=> S-Adenosyl-L-homocysteine + 5-Methoxy-2-methyl-3-(all-trans-polyprenyl)benzene-1,4-diol (R09737, EC 2.1.1.201). Catalysed by demethylmenaquinone methyltransferase / 2-methoxy-6-polyprenyl-1,4-benzoquinol methylase: ubiE (N7E02_17645).
8) 5-Methoxy-2-methyl-3-(all-trans-polyprenyl)benzene-1,4-diol => 3-Demethylubiquinol. Reaction R12067. No gene is listed for this step.
9) 3-Demethylubiquinol => Ubiquinol. S-Adenosyl-L-methionine + 3-Demethylubiquinol <=> S-Adenosyl-L-homocysteine + Ubiquinol (R12657, EC 2.1.1.64). Catalysed by 2-polyprenyl-6-hydroxyphenyl methylase / 3-demethylubiquinone-9 3-methyltransferase: ubiG.

Cobalamin biosynthesis, cobyrinate a,c-diamide => cobalamin (module M00122, partly present)
1) Cob(II)yrinate a,c diamide => Adenosyl cobyrinate a,c diamide. 2 ATP + 2 Cob(II)yrinate a,c diamide + [Reduced NADPH---hemoprotein reductase] <=> 2 Triphosphate + 2 Adenosyl cobyrinate a,c diamide + [Oxidized NADPH---hemoprotein reductase] (R12184, EC 2.5.1.17). Catalysed by cob(I)alamin adenosyltransferase: N7E02_12505; cob(I)alamin adenosyltransferase: cobO (N7E02_14535).
2) Adenosyl cobyrinate a,c diamide => Adenosyl cobyrinate hexaamide. Adenosyl cobyrinate a,c diamide + 4 L-Glutamine + 4 ATP + 4 H2O <=> Adenosyl cobyrinate hexaamide + 4 L-Glutamate + 4 Orthophosphate + 4 ADP (R05225, EC 6.3.5.10). Catalysed by adenosylcobyric acid synthase: N7E02_14530.
3) Adenosyl cobyrinate hexaamide => Adenosyl cobinamide. ATP + Adenosyl cobyrinate hexaamide + (R)-1-Aminopropan-2-ol <=> ADP + Orthophosphate + Adenosyl cobinamide (R07302, EC 6.3.1.10). Catalysed by adenosylcobinamide-phosphate synthase: cbiB (N7E02_14525).
4) Adenosyl cobinamide => Adenosyl cobinamide phosphate. Reaction R05221 or R06558. No gene is listed for this step.
* Alternative to steps 3-4: Adenosyl cobyrinate hexaamide => Adenosyl cobinamide phosphate. Adenosyl cobyrinate hexaamide + D-1-Aminopropan-2-ol O-phosphate + ATP <=> Adenosyl cobinamide phosphate + ADP + Orthophosphate (R06529, EC 6.3.1.10). Catalysed by adenosylcobinamide-phosphate synthase: cbiB.
5) Adenosyl cobinamide phosphate => Adenosine-GDP-cobinamide. Reaction R05222. No gene is listed for this step.
6) New starting compound: Dimethylbenzimidazole => N1-(5-Phospho-alpha-D-ribosyl)-5,6-dimethylbenzimidazole. Nicotinate D-ribonucleotide + Dimethylbenzimidazole <=> Nicotinate + N1-(5-Phospho-alpha-D-ribosyl)-5,6-dimethylbenzimidazole + H+ (R04148, EC 2.4.2.21). Catalysed by nicotinate-nucleotide--dimethylbenzimidazole phosphoribosyltransferase: cobT (N7E02_26760).
7) N1-(5-Phospho-alpha-D-ribosyl)-5,6-dimethylbenzimidazole => alpha-Ribazole. Reaction R04594. No gene is listed for this step.
8) Adenosine-GDP-cobinamide + alpha-Ribazole => Cobamide coenzyme. Reaction R05223. No gene is listed for this step.

Pyridoxal phosphate biosynthesis, erythrose-4P => pyridoxal-P (module M00124, partly present)
1) D-Erythrose 4-phosphate <=> 4-Phospho-D-erythronate. Reaction R01825. No gene is listed for this step.
2) 4-Phospho-D-erythronate <=> 2-Oxo-3-hydroxy-4-phosphobutanoate. Reaction R04210. No gene is listed for this step.
3) 2-Oxo-3-hydroxy-4-phosphobutanoate <=> O-Phospho-4-hydroxy-L-threonine. O-Phospho-4-hydroxy-L-threonine + 2-Oxoglutarate <=> 2-Oxo-3-hydroxy-4-phosphobutanoate + L-Glutamate (R05085, EC 2.6.1.52). Catalysed by phosphoserine aminotransferase: N7E02_08940.
4) O-Phospho-4-hydroxy-L-threonine => 2-Amino-3-oxo-4-phosphonooxybutyrate. O-Phospho-4-hydroxy-L-threonine + NAD+ <=> 2-Amino-3-oxo-4-phosphonooxybutyrate + NADH + H+ (R05681, EC 1.1.1.262). Catalysed by 4-hydroxythreonine-4-phosphate dehydrogenase: pdxA (N7E02_22555).
5) 2-Amino-3-oxo-4-phosphonooxybutyrate => 3-Amino-2-oxopropyl phosphate. 2-Amino-3-oxo-4-phosphonooxybutyrate <=> 3-Amino-2-oxopropyl phosphate + CO2 (R07406, EC 1.1.1.262). Catalysed by 4-hydroxythreonine-4-phosphate dehydrogenase: pdxA.
6) 3-Amino-2-oxopropyl phosphate => Pyridoxine phosphate. 3-Amino-2-oxopropyl phosphate + 1-Deoxy-D-xylulose 5-phosphate <=> Pyridoxine phosphate + Orthophosphate + 2 H2O (R05838, EC 2.6.99.2). Catalysed by pyridoxine 5-phosphate synthase: N7E02_24850.
7) Pyridoxine phosphate => Pyridoxal phosphate. Reaction R00278. No gene is listed for this step.

Heme biosynthesis, animals and fungi, glycine => heme (module M00868, partly present)
1) Glycine => 5-Aminolevulinate. Succinyl-CoA + Glycine <=> 5-Aminolevulinate + CoA + CO2 (R00830, EC 2.3.1.37). Catalysed by 5-aminolevulinate synthase: hemA (N7E02_12795).
2) 5-Aminolevulinate => Porphobilinogen. 2 5-Aminolevulinate <=> Porphobilinogen + 2 H2O (R00036, EC 4.2.1.24). Catalysed by porphobilinogen synthase: hemB (N7E02_22845).
3) Porphobilinogen => Hydroxymethylbilane. Reaction R00084. No gene is listed for this step.
4) Hydroxymethylbilane => Uroporphyrinogen III. Reaction R03165. No gene is listed for this step.
5) Uroporphyrinogen III => Coproporphyrinogen III. Uroporphyrinogen III <=> Coproporphyrinogen III + 4 CO2 (R03197, EC 4.1.1.37). Catalysed by uroporphyrinogen decarboxylase: hemE (N7E02_15140).
6) Coproporphyrinogen III => Protoporphyrinogen IX. Reaction R03220. No gene is listed for this step.
7) Protoporphyrinogen IX => Protoporphyrin. Reaction R03222. No gene is listed for this step.
8) Protoporphyrin => Heme. Protoporphyrin + Fe2+ <=> Heme + 2 H+ (R00310, EC 4.98.1.1). Catalysed by protoporphyrin/coproporphyrin ferrochelatase: hemH (N7E02_09410).

Pyrimidine ribonucleotide biosynthesis, UMP => UDP/UTP,CDP/CTP (module M00052, partly present)
1) UMP <=> UDP. ATP + UMP <=> ADP + UDP (R00158, EC 2.7.4.22). Catalysed by uridylate kinase: pyrH (N7E02_27145).
2) UDP <=> UTP. ATP + UDP <=> ADP + UTP (R00156, EC 2.7.4.6). Catalysed by nucleoside-diphosphate kinase: ndk (N7E02_22615).
3) UTP => CTP. Reaction R00571 or R00573. No gene is listed for this step.
4) CTP <=> CDP. ATP + CDP <=> ADP + CTP (R00570, EC 2.7.4.6). Catalysed by nucleoside-diphosphate kinase: ndk.

Adenine ribonucleotide biosynthesis, IMP => ADP,ATP (module M00049, partly present)
1) IMP => N6-(1,2-Dicarboxyethyl)-AMP. Reaction R01135. No gene is listed for this step.
2) N6-(1,2-Dicarboxyethyl)-AMP => AMP. Reaction R01083. No gene is listed for this step.
3) AMP => ADP. ATP + AMP <=> 2 ADP (R00127, EC 2.7.4.3). Catalysed by adenylate kinase: N7E02_24030.
4) ADP => ATP. ATP + NDP <=> ADP + Nucleoside triphosphate (R00331, EC 2.7.4.6). Catalysed by nucleoside-diphosphate kinase: ndk.

Further reactions
* GTP => 2,5-Diamino-6-(5-phospho-D-ribosylamino)pyrimidin-4(3H)-one. GTP + 4 H2O <=> Formate + 2,5-Diamino-6-(5-phospho-D-ribosylamino)pyrimidin-4(3H)-one + 2 Orthophosphate (R00425, EC 3.5.4.25). Catalysed by 3,4-dihydroxy 2-butanone 4-phosphate synthase / GTP cyclohydrolase II: ribB (N7E02_20245).
* D-Ribulose 5-phosphate => L-3,4-Dihydroxybutan-2-one 4-phosphate. D-Ribulose 5-phosphate <=> L-3,4-Dihydroxybutan-2-one 4-phosphate + Formate (R07281, EC 4.1.99.12). Catalysed by 3,4-dihydroxy 2-butanone 4-phosphate synthase / GTP cyclohydrolase II: ribB.
* 5-Amino-6-(1-D-ribitylamino)uracil + L-3,4-Dihydroxybutan-2-one 4-phosphate => 6,7-Dimethyl-8-(D-ribityl)lumazine. 5-Amino-6-(1-D-ribitylamino)uracil + L-3,4-Dihydroxybutan-2-one 4-phosphate <=> 6,7-Dimethyl-8-(D-ribityl)lumazine + 2 H2O + Orthophosphate (R04457, EC 2.5.1.78). Catalysed by 6,7-dimethyl-8-ribityllumazine synthase: ribH (N7E02_22905).
* 6,7-Dimethyl-8-(D-ribityl)lumazine => Riboflavin. 2 6,7-Dimethyl-8-(D-ribityl)lumazine <=> Riboflavin + 5-Amino-6-(1-D-ribitylamino)uracil (R00066, EC 2.5.1.9). Catalysed by riboflavin synthase: N7E02_22900.
* Demethylmenaquinol => Menaquinol. Demethylmenaquinol + S-Adenosyl-L-methionine <=> Menaquinol + S-Adenosyl-L-homocysteine (R09736, EC 2.1.1.163). Catalysed by demethylmenaquinone methyltransferase / 2-methoxy-6-polyprenyl-1,4-benzoquinol methylase: ubiE.
* Coproporphyrin III => Fe-coproporphyrin III. Fe-coproporphyrin III + 2 H+ <=> Coproporphyrin III + Fe2+ (R11329, EC 4.99.1.9). Catalysed by protoporphyrin/coproporphyrin ferrochelatase: hemH.
* Nicotinate D-ribonucleotide => Deamino-NAD+. ATP + Nicotinate D-ribonucleotide <=> Diphosphate + Deamino-NAD+ (R03005, EC 2.7.7.18). Catalysed by nicotinate-nucleotide adenylyltransferase: N7E02_14920.
* Deamino-NAD+ => NAD+. ATP + Deamino-NAD+ + Ammonia <=> AMP + Diphosphate + NAD+ (R00189, EC 6.3.1.5). Catalysed by NAD+ synthase: nadE (N7E02_18145), N7E02_26510.
* Glycine => Iminoglycine. Glycine + Oxygen <=> Iminoglycine + Hydrogen peroxide (R07463, EC 1.4.3.19). Catalysed by glycine oxidase: N7E02_29195.
* Sirohydrochlorin => Siroheme. Siroheme + 2 H+ <=> Fe2+ + Sirohydrochlorin (R02864, EC 4.99.1.4). Catalysed by uroporphyrin-III C-methyltransferase / precorrin-2 dehydrogenase / sirohydrochlorin ferrochelatase: cysG.
* 7,8-Dihydroneopterin => 6-(Hydroxymethyl)-7,8-dihydropterin. 7,8-Dihydroneopterin <=> Glycolaldehyde + 6-(Hydroxymethyl)-7,8-dihydropterin (R03504, EC 4.1.2.25). Catalysed by 7,8-dihydroneopterin aldolase/epimerase/oxygenase: folB (N7E02_26405).
* D-Glucose 1-phosphate => UDP-glucose. UTP + D-Glucose 1-phosphate <=> Diphosphate + UDP-glucose (R00289, EC 2.7.7.9). Catalysed by UTP--glucose-1-phosphate uridylyltransferase: galU (N7E02_09495), N7E02_11040.
* L-Gulonate => L-Gulono-1,4-lactone. L-Gulono-1,4-lactone + H2O <=> L-Gulonate (R02933, EC 3.1.1.17). Catalysed by gluconolactonase: N7E02_16700.
* D-4'-Phosphopantothenate => (R)-4'-Phosphopantothenoyl-L-cysteine. CTP + D-4'-Phosphopantothenate + L-Cysteine <=> CMP + Diphosphate + (R)-4'-Phosphopantothenoyl-L-cysteine (R04231, EC 6.3.2.5). Catalysed by phosphopantothenoylcysteine decarboxylase / phosphopantothenate---cysteine ligase: coaBC (N7E02_17605).
* (R)-4'-Phosphopantothenoyl-L-cysteine => Pantetheine 4'-phosphate. (R)-4'-Phosphopantothenoyl-L-cysteine <=> Pantetheine 4'-phosphate + CO2 (R03269, EC 4.1.1.36). Catalysed by phosphopantothenoylcysteine decarboxylase / phosphopantothenate---cysteine ligase: coaBC.
* Pantetheine 4'-phosphate => Dephospho-CoA. ATP + Pantetheine 4'-phosphate <=> Diphosphate + Dephospho-CoA (R03035, EC 2.7.7.3). Catalysed by pantetheine-phosphate adenylyltransferase: coaD (N7E02_25265).
* Thiamin monophosphate => Thiamine. Thiamin monophosphate + H2O <=> Thiamine + Orthophosphate (R02135, EC 3.1.3.1). Catalysed by alkaline phosphatase: N7E02_16095.
* Pantothenate => D-4'-Phosphopantothenate. ATP + Pantothenate <=> ADP + D-4'-Phosphopantothenate (R03018, EC 2.7.1.33). Catalysed by type I pantothenate kinase: coaA (N7E02_15335).
* GTP => (8S)-3',8-Cyclo-7,8-dihydroguanosine 5'-triphosphate. GTP + S-Adenosyl-L-methionine + Reduced acceptor <=> (8S)-3',8-Cyclo-7,8-dihydroguanosine 5'-triphosphate + 5'-Deoxyadenosine + L-Methionine + Acceptor (R09394, EC 4.1.99.22). Catalysed by GTP 3',8-cyclase: moaA (N7E02_26590).
* (8S)-3',8-Cyclo-7,8-dihydroguanosine 5'-triphosphate => Precursor Z. (8S)-3',8-Cyclo-7,8-dihydroguanosine 5'-triphosphate + H2O <=> Precursor Z + Diphosphate (R11372, EC 4.6.1.17). Catalysed by cyclic pyranopterin monophosphate synthase: moaC (N7E02_25395).
* Molybdopterin => Adenylated molybdopterin. ATP + Molybdopterin <=> Diphosphate + Adenylated molybdopterin (R09726, EC 2.7.7.75). Catalysed by molybdopterin adenylyltransferase: moaB (N7E02_19950).
* 3-Aminopropanal => beta-Alanine. 3-Aminopropanal + NAD+ + H2O <=> beta-Alanine + NADH + H+ (R00904, EC 1.2.1.3). Catalysed by aldehyde dehydrogenase (NAD+): N7E02_08745.
* 7,8-Dihydroneopterin 3'-triphosphate => 7,8-Dihydroneopterin. 7,8-Dihydroneopterin 3'-triphosphate + 3 H2O <=> 7,8-Dihydroneopterin + 3 Orthophosphate (R04620, EC 3.1.3.1). Catalysed by alkaline phosphatase: N7E02_16095.
* Phylloquinone => Phylloquinol. Phylloquinone + NADH + H+ <=> Phylloquinol + NAD+ (R03816, EC 1.6.5.2). Catalysed by NAD(P)H dehydrogenase (quinone): N7E02_05200; NAD(P)H dehydrogenase (quinone): wrbA (N7E02_24275); NAD(P)H dehydrogenase (quinone): N7E02_24860.
* Heme => Heme O. Heme + H2O + trans,trans-Farnesyl diphosphate <=> Heme O + Diphosphate (R07411, EC 2.5.1.141). Catalysed by heme o synthase: cyoE (N7E02_20330).
* Heme O => Heme A. Heme O + H2O + 2 Acceptor <=> Heme A + 2 Reduced acceptor (R07412, EC 1.17.99.9). Catalysed by heme a synthase: N7E02_23035.
* GTP => 7,8-Dihydroneopterin 3'-triphosphate. GTP + H2O <=> 7,8-Dihydroneopterin 3'-triphosphate + Formate (R00424, EC 3.5.4.16). Catalysed by GTP cyclohydrolase IA: folE (N7E02_25530).
* 7,8-Dihydroneopterin 3'-triphosphate => 6-Pyruvoyltetrahydropterin. 7,8-Dihydroneopterin 3'-triphosphate <=> 6-Pyruvoyltetrahydropterin + Triphosphate (R04286, EC 4.2.3.12). Catalysed by 6-pyruvoyltetrahydropterin/6-carboxytetrahydropterin synthase: queD (N7E02_09385).
* Menaquinone => Menaquinol. Menaquinone + H+ + NADH <=> Menaquinol + NAD+ (R02964, EC 1.6.5.2). Catalysed by NAD(P)H dehydrogenase (quinone): N7E02_05200; NAD(P)H dehydrogenase (quinone): wrbA; NAD(P)H dehydrogenase (quinone): N7E02_24860.
* NAD+ => NADP+. ATP + NAD+ <=> ADP + NADP+ (R00104, EC 2.7.1.23). Catalysed by NAD+ kinase: N7E02_23775.
* UDP-glucuronate <=> UDP-D-galacturonate (R01385, EC 5.1.3.6). Catalysed by UDP-glucuronate 4-epimerase: N7E02_16550.
* Enzyme N6-(dihydrolipoyl)lysine <=> Enzyme N6-(lipoyl)lysine. Enzyme N6-(dihydrolipoyl)lysine + NAD+ <=> Enzyme N6-(lipoyl)lysine + NADH + H+ (R07618, EC 1.8.1.4). Catalysed by dihydrolipoyl dehydrogenase: lpdA (N7E02_12970), lpdA (N7E02_27030).
* Pyridoxal <=> Pyridoxal phosphate. ATP + Pyridoxal <=> ADP + Pyridoxal phosphate (R00174, EC 2.7.1.35). Catalysed by pyridoxine kinase: pdxY (N7E02_25450).
* L-Methionine => S-Adenosyl-L-methionine. Orthophosphate + Diphosphate + S-Adenosyl-L-methionine <=> ATP + L-Methionine + H2O (R00177, EC 2.5.1.6). Catalysed by S-adenosylmethionine synthetase: metK (N7E02_17940).
* Nicotinamide => Nicotinate. Nicotinamide + H2O <=> Nicotinate + Ammonia (R01268, EC 3.5.1.19). Catalysed by nicotinamidase/pyrazinamidase: pncA (N7E02_27455).
* Nicotinate => Nicotinate D-ribonucleotide. Nicotinate D-ribonucleotide + Diphosphate + ADP + Orthophosphate <=> Nicotinate + 5-Phospho-alpha-D-ribose 1-diphosphate + ATP + H2O + H+ (R01724, EC 6.3.4.21). Catalysed by nicotinate phosphoribosyltransferase: pncB (N7E02_16530).
* Cob(I)alamin => Cobamide coenzyme. ATP + Cob(I)alamin <=> Triphosphate + Cobamide coenzyme (R01492, EC 2.5.1.17). Catalysed by cob(I)alamin adenosyltransferase: N7E02_12505; cob(I)alamin adenosyltransferase: cobO.
* Pyridoxine <=> Pyridoxine phosphate. ATP + Pyridoxine <=> ADP + Pyridoxine phosphate (R01909, EC 2.7.1.35). Catalysed by pyridoxine kinase: pdxY.
* L-Cysteine => [Enzyme]-S-sulfanylcysteine. [Enzyme]-cysteine + L-Cysteine <=> [Enzyme]-S-sulfanylcysteine + L-Alanine (R07460, EC 2.8.1.7). Catalysed by cysteine desulfurase: N7E02_25010.

Modules complete in this genome
* C1-unit interconversion, prokaryotes (M00140)
* Glutathione biosynthesis, glutamate => glutathione (M00118)
* Lipoic acid biosynthesis, plants and bacteria, octanoyl-ACP => dihydrolipoyl-E2/H (M00881)
